Cysteine and methionine metabolism /// Sulfur metabolism in an organism or community that the file does not name
Subsystem of iAB965 (AJBones/PhD-Models), a genome-scale metabolic model of an organism or community that the file does not name. It holds 3 reactions and 7 genes.

- L-Homoserine + Succinyl-CoA -> CoA + O-Succinyl-L-homoserine in the cytoplasm. Succinyl-CoA:L-homoserine O-succinyltransferase (EC 2.3.1.46), encoded by gp_Cbei___ONE____TWO____SEVEN____NINE__.
- Acetyl-CoA + L-Serine <-> O-Acetyl-L-serine + CoA in the cytoplasm. N/A (EC 2.3.1.30), encoded by gp_Cbei___ZERO____TWO____FOUR____SEVEN__ or gp_Cbei___ZERO____FIVE____SEVEN____EIGHT__.
- O-Acetyl-L-serine + Hydrogen sulfide -> Acetate + L-Cysteine + H+ in the cytoplasm. O3-Acetyl-L-serine acetate-lyase (adding hydrogen sulfide) (EC 2.5.1.47, 2.5.1.65), encoded by gp_Cbei___FOUR____THREE____FIVE____SIX__ or gp_Cbei___ZERO____FIVE____SEVEN____SEVEN__ or gp_Cbei___ZERO____SIX____TWO____TWO__ or gp_Cbei___ZERO____SIX____THREE____ZERO__.